2702.522 (emmamglass/bacterialvaginosis_interactions): Pentose phosphate pathway
Organism: Gardnerella vaginalis
16 reactions and 22 genes.
The model file names no subsystems; reactions are grouped by the subsystem or pathway that their identifiers have in BiGG, VMH, KEGG or MetaCyc, so a group may be only a fragment of its pathway.
Gene identifiers with a prefix, such as gvg:HMPREF0421_21239, appear to be sequence matches in KEGG and can belong to other species.

reaction | equation | compartment | EC | gene rule | PMID
D-Arabino-Hex-3-Ulose-6-Phosphate Isomerase | D-arabino-6-Phospho-hex-3-ulose ⇌ 6-O-phosphonato-beta-D-fructofuranose | cytosol | 5.3.1.27 | gvg:HMPREF0421_21239 | -
D-Fructose 6-phosphate:D-glyceraldehyde-3-phosphate glycolaldehyde transferase | D-Xylulose5-phosphate + D-Erythrose4-phosphate ⇌ Glyceraldehyde3-phosphate + 6-O-phosphonato-beta-D-fructofuranose | cytosol | 2.2.1.1 | gva:HMPREF0424_0902 or apv:Apar_0129 | -
Transketolase | D-Xylulose5-phosphate + alpha-D-Ribose 5-phosphate ⇌ Sedoheptulose7-phosphate + Glyceraldehyde3-phosphate | cytosol | 2.2.1.1 | gva:HMPREF0424_0902 or apv:Apar_0129 | -
Transaldolase | Glyceraldehyde3-phosphate + Sedoheptulose7-phosphate ⇌ D-fructose-6-phosphate + D-Erythrose4-phosphate | cytosol | 2.2.1.2 | gvg:HMPREF0421_20790 | -
Ribokinase | D-Ribose + ATP ⇌ ribose-5-phosphate + ADP + H+ | cytosol | 2.7.1.15 | gvh:HMPREF9231_0080 or mbj:KQ51_01759 or phau:PH4a_17015 or gvh:HMPREF9231_0377 | -
5-phosphoribose pyrophosphorylase | ATP + ribose-5-phosphate ⇌ AMP + H+ + PRPP | cytosol | 2.7.6.1 | gvg:HMPREF0421_21160 or gvh:HMPREF9231_0708 | -
5-phosphoribose isomerase | ribose-5-phosphate ⇌ D-Ribulose5-phosphate | cytosol | 5.3.1.6 | gvh:HMPREF9231_1170 | -
Erythrose-4-Phosphate Epimerase | D-Ribulose5-phosphate ⇌ D-Xylulose5-phosphate | cytosol | 5.1.3.1 | gvh:HMPREF9231_0758 | -
D-Xylulose 5-Phosphate D-Glyceraldehyde-3-Phosphate-Lyase (Adding Phosphate; Acetyl-Phosphate-Forming) | Phosphate + D-Xylulose5-phosphate → H2O + Glyceraldehyde3-phosphate + Acetylphosphate | cytosol | 4.1.2.22, 4.1.2.9 | gvg:HMPREF0421_20576 | -
Phosphogluconate Dehydrogenase (Decarboxylating) | NADP + 6-Phospho-D-gluconate ⇌ NADPH + CO2 + D-Ribulose5-phosphate | cytosol | 1.1.1.351, 1.1.1.44 | snu:SPNA45_01674 or gvg:HMPREF0421_21329 or gvg:HMPREF0421_20299 | -
Phosphoglucomutase | Ribose 1-phosphate ⇌ alpha-D-Ribose 5-phosphate | cytosol | 5.4.2.2, 5.4.2.7 | stur:STURON_00823 or jaz:YQ44_22100 or gvh:HMPREF9231_1168 | -
2-Deoxy-D-ribose 1-phosphate 1,5-phosphomutase | deoxyribose-1-phosphate ⇌ deoxyribose-5-phosphate | cytosol | 5.4.2.7 | jaz:YQ44_22100 | -
Deoxyribokinase | deoxyribose-5-phosphate + ADP + H+ ⇌ Thyminose + ATP | cytosol | 2.7.1.15 | gvh:HMPREF9231_0080 or mbj:KQ51_01759 or phau:PH4a_17015 or gvh:HMPREF9231_0377 | -
Gluconokinase | GLCN + ATP ⇌ ADP + H+ + 6-Phospho-D-gluconate | cytosol | 2.7.1.12 | gvg:HMPREF0421_20297 | -
6-Phosphogluconolactonase | 6-phospho-D-glucono-1-5-lactone + H2O ⇌ 6-Phospho-D-gluconate + H+ | cytosol | 3.1.1.31 | gvg:HMPREF0421_21328 | -
6-phosphoglucose dehydrogenase | NADP + beta-D-Glucose 6-phosphate ⇌ NADPH + H+ + 6-phospho-D-glucono-1-5-lactone | cytosol | 1.1.1.49 | gvg:HMPREF0421_21326 | -

Genes: gvg:HMPREF0421_21239, gvh:HMPREF9231_0080, mbj:KQ51_01759, phau:PH4a_17015, gvh:HMPREF9231_0377, gva:HMPREF0424_0902, apv:Apar_0129, gvh:HMPREF9231_0758, gvg:HMPREF0421_21328, stur:STURON_00823, jaz:YQ44_22100, gvh:HMPREF9231_1168, gvg:HMPREF0421_21160, gvh:HMPREF9231_0708, snu:SPNA45_01674, gvg:HMPREF0421_21329, gvg:HMPREF0421_20299, gvg:HMPREF0421_20576, gvg:HMPREF0421_20297, gvh:HMPREF9231_1170, gvg:HMPREF0421_21326, gvg:HMPREF0421_20790